THIAZOLE-SYN-GS1 in an organism or community that the file does not name
Subsystem of Rectum.out.p_ctg.gfa.seq.fa.len.linear.fa.bin.1271 (ParkinsonLab/ChickenGIT_modeling), a genome-scale metabolic model of an organism or community that the file does not name. It holds 3 reactions and 3 genes.

1. 1-Deoxy-D-xylulose-5-phosphate pyruvate-lyase (carboxylating) (rxn03909_c0), EC 2.2.1.7, 4.1.3.37
   H+ + Pyruvate + Glyceraldehyde3-phosphate -> CO2 + 1-deoxy-D-xylulose5-phosphate  (cytosol)
   Genes: sequence_1_235175_236860

2. RXN-9787 (rxn25837_c0), EC 2.8.1.7
   L-Cysteine + a [ThiI sulfur-carrier protein]-L-cysteine -> L-Alanine + a ThiI persulfide  (cytosol)
   Genes: sequence_1_231347_232468 or sequence_1_597555_596368

3. RXN-9788 (rxn25838_c0), EC 2.8.1.7
   2 Reducedferredoxin + a ThiI persulfide + Adenylated-ThiS-Proteins -> AMP + 2 Oxidizedferredoxin + a [ThiI sulfur-carrier protein]-L-cysteine + C-terminal Gly-NH-CH(2)-C(O)SH residue  (cytosol)
   Genes: sequence_1_231347_232468 or sequence_1_597555_596368

Genes: sequence_1_235175_236860, sequence_1_231347_232468, sequence_1_597555_596368